B_fragilis_NCTC9343 (cumbof/muODE): UDP-alpha-D-galactose biosynthesis
Organism: an organism or community that the file does not name
3 reactions and 2 genes.

1. UDPglucose 4-epimerase, EC 5.1.3.2
   UDP-glucose ⇌ UDP-galactose  (cytosol)
   Genes: NC_003228_3_1817 or NC_003228_3_2546

2. UDP-N-acetyl-D-glucosamine 4-epimerase, EC 5.1.3.2
   UDP-N-acetylglucosamine ⇌ UDP-N-acetyl-D-galactosamine  (cytosol)
   Genes: NC_003228_3_1817 or NC_003228_3_2546

3. dTDPglucose 4-epimerase, EC 5.1.3.2
   dTDPglucose ⇌ dTDP-galactose  (cytosol)
   Genes: NC_003228_3_1817 or NC_003228_3_2546

Genes: NC_003228_3_1817, NC_003228_3_2546